Methionine and cysteine metabolism in Streptococcus constellatus subsp. pharyngis SK1060
Subsystem of AGORA 1.03 Streptococcus constellatus subsp. pharyngis SK1060, a genome-scale metabolic model of Streptococcus constellatus subsp. pharyngis SK1060. It holds 13 reactions and 12 genes.

1. Methyltransferase
   5 Methyltetrahydropteroyltri L glutamate + S-Adenosyl-L-homocysteine + proton ⇌ S-Adenosyl-L-methionine + Tetrahydropteroyltri L glutamate  (cytosol)
   Genes: g.23362.CDS.1974

2. S-adenosylhomocysteine nucleosidase reversible, EC 3.2.2.9
   S-Adenosyl-L-homocysteine + Water ⇌ Adenine + S-Ribosyl-L-homocysteine  (cytosol)
   Genes: (g.23362.CDS.313) and (g.23362.CDS.313)

3. ribosylhomocysteinase
   Water + S-Ribosyl-L-homocysteine → L-homocysteine + D-ribose  (cytosol)

4. Cystathionine Beta-Synthase, EC 4.2.1.22
   L-homocysteine + L-serine → L-cystathionine + Water  (cytosol)

5. Cystathionine G-Lyase, EC 4.4.1.1
   L-cystathionine + Water → 2-Oxobutanoate + L-cysteine + Ammonium  (cytosol)

6. cysteine synthase (Thiosulfate)
   O-Acetyl-L-serine + Reduced thioredoxin + thiosulfate(2-) ⇌ acetate + L-cysteine + proton + Sulfite + Oxidized thioredoxin  (cytosol)
   Genes: 1035184.3.peg.202

7. 5 methyltetrahydropteroyltriglutamate homocysteine S methyltransferase
   5 Methyltetrahydropteroyltri L glutamate + L-homocysteine → L-methionine + Tetrahydropteroyltri L glutamate  (cytosol)
   Genes: 1035184.3.peg.2406

8. Methionine Adenosyltransferase, EC 2.5.1.6
   ATP + Water + L-methionine → S-Adenosyl-L-methionine + hydrogenphosphate + Diphosphate  (cytosol)
   Genes: g.23362.CDS.1512 or g.23362.CDS.363 or g.23362.CDS.1616

9. S-ribosylhomocysteine cleavage enzyme, EC 4.4.1.21
   S-Ribosyl-L-homocysteine → 4,5-dihydroxy-2,3-pentanedione + L-homocysteine  (cytosol)
   Genes: g.23362.CDS.293

10. 3-Mercaptolactate:NAD+ Oxidoreductase
   3-Mercaptolactate + Nicotinamide adenine dinucleotide ⇌ proton + 3-mercaptopyruvate + Nicotinamide adenine dinucleotide - reduced  (cytosol)
   Genes: g.23362.CDS.705

11. Serine acetyltransferase (EC 2.3.1.30)
   Acetyl-CoA + L-serine → O-Acetyl-L-serine + Coenzyme A  (cytosol)
   Genes: 1035184.3.peg.1476

12. cysteine synthase, EC 2.5.1.47, 2.5.1.65
   O-Acetyl-L-serine + Hydrogen sulfide → acetate + L-cysteine + proton  (cytosol)
   Genes: 1035184.3.peg.202

13. L-Serine Ammonia-Lyase Ec:4.3.1.17
   L-serine → Ammonium + pyruvate  (cytosol)
   Genes: (g.23362.CDS.1061) and (g.23362.CDS.1071)

Genes: g.23362.CDS.1974, g.23362.CDS.313, 1035184.3.peg.202, g.23362.CDS.705, g.23362.CDS.1512, g.23362.CDS.363, g.23362.CDS.1616, 1035184.3.peg.2406, g.23362.CDS.293, 1035184.3.peg.1476, g.23362.CDS.1061, g.23362.CDS.1071